Nitrogen metabolism in Yarrowia lipolytica
Subsystem of Genome-scale model of Yarrowia lipolytica W29 (yhong075-sketch/iyali26_gem), a genome-scale metabolic model of Yarrowia lipolytica. It holds 4 reactions and 1 gene.

1. bicarbonate formation, EC 4.2.1.1
   H2O + carbon dioxide ⇌ H+_p+1 + bicarbonate  (mitochondria)

2. bicarbonate formation, EC 4.2.1.1
   H2O + carbon dioxide ⇌ H+_p+1 + bicarbonate  (cytoplasm)

3. carbonate hydro-lyase (carbon-dioxide-forming); carbonic acid hydro-lyase, EC 4.2.1.1
   H+_p+1 + bicarbonate ⇌ H2O + carbon dioxide  (cytoplasm)
   Genes: YALI1_F28274g
   Rhea 10748, 10749; KEGG R00132, R10092; MetaNetX MNXR100482

4. bicarbonate formation, EC 4.2.1.1
   H2O + carbon dioxide → H+_p+1 + bicarbonate  (extracellular) Closed in the default model.